Glutathione metabolism in Sphingomonas hengshuiensis
Subsystem of KBase model GCF_000935025.1, a genome-scale metabolic model of Sphingomonas hengshuiensis. It holds 5 reactions and 10 genes.
The model file names no subsystems; reactions are grouped by the subsystem or pathway that their identifiers have in BiGG, VMH, KEGG or MetaCyc, so a group may be only a fragment of its pathway.

1. gamma-L-Glutamyl-L-cysteine:glycine ligase (ADP-forming), EC 6.3.2.3
   ATP + Glycine + gamma-Glutamylcysteine → ADP + Phosphate + GSH + H+  (cytosol)
   Genes: TS85_RS12120

2. glutathione gamma-glutamylaminopeptidase, EC 2.3.2.2, 3.4.19.13
   H2O + GSH ⇌ L-Glutamate + Cys-Gly  (cytosol)
   Genes: TS85_RS23505 and TS85_RS03600

3. L-Glutamate:L-cysteine gamma-ligase (ADP-forming), EC 6.3.2.2
   ATP + L-Glutamate + L-Cysteine → ADP + Phosphate + H+ + gamma-Glutamylcysteine  (cytosol)
   Genes: TS85_RS16275

4. L-cysteinylglycine dipeptidase, EC 3.4.11.1, 3.4.11.2, 3.4.11.23
   H2O + Cys-Gly ⇌ Glycine + L-Cysteine  (cytosol)
   Genes: (TS85_RS05880 and TS85_RS03515) or (TS85_RS06045 and TS85_RS16765) or TS85_RS09820

5. glutathione:NADP+ oxidoreductase, EC 1.6.4.2, 1.8.1.7
   NADP + 2 GSH ⇌ NADPH + H+ + Oxidized glutathione  (cytosol)
   Genes: TS85_RS02000